AGORA 1.03 Klebsiella pneumoniae pneumoniae MGH78578: genome-scale metabolic model of Klebsiella pneumoniae pneumoniae MGH78578
AGORA reconstructs the metabolism of human gut microbes semi-automatically (Magnusdottir et al. 2017, PMID 27893703).

The model has 1817 reactions, 1379 metabolites and 1393 genes. Metabolites by compartment: cytosol 1180, extracellular space 199.

Subsystems (reactions, genes):
- Transport, extracellular: 241, 296
- Glycerophospholipid metabolism: 235, 34
- Exchange/demand reaction: 220, 110
- Fatty acid synthesis: 135, 13
- Nucleotide interconversion: 79, 47
- Vitamin B12 metabolism: 37, 28
- Glycolysis/gluconeogenesis: 36, 53
- Cell wall biosynthesis: 35, 26
- Arginine and proline metabolism: 33, 56
- Valine, leucine, and isoleucine metabolism: 29, 31
- Methionine and cysteine metabolism: 28, 27
- Pentose phosphate pathway: 28, 44
- Folate metabolism: 28, 24
- Glycine, serine, alanine, and threonine metabolism: 26, 32
- Citric acid cycle: 25, 39
- Pyruvate metabolism: 25, 37
- Reactions with no subsystem: 25, 59
- Phenylalanine metabolism: 24, 29
- Lipopolysaccharide biosynthesis: 23, 25
- Starch and sucrose metabolism: 22, 20
- NAD metabolism: 21, 18
- Biotin metabolism: 19, 12
- Pentose and glucuronate interconversions: 19, 23
- Peptide metabolism: 18, 7
- Histidine metabolism: 17, 15
- Glyoxylate and dicarboxylate metabolism: 16, 21
- Purine catabolism: 15, 12
- Lysine metabolism: 15, 10
- Pyrimidine synthesis: 15, 19
- Ubiquinone and other terpenoid-quinone biosynthesis: 14, 15
- Tyrosine metabolism: 14, 11
- Vitamin B6 metabolism: 14, 14
- Vitamin B2 metabolism: 14, 14
- Pyrimidine catabolism: 14, 11
- Fructose and mannose metabolism: 14, 16
- Purine synthesis: 13, 13
- Butanoate metabolism: 12, 13
- Glutamate metabolism: 11, 10
- CoA synthesis: 11, 11
- Aminosugar metabolism: 11, 13
- Alanine and aspartate metabolism: 11, 23
- Tryptophan metabolism: 10, 12
- Sulfur metabolism: 10, 12
- Terpenoid backbone biosynthesis: 10, 7
- Galactose metabolism: 10, 15
- Benzoate degradation: 9, 10
- Inositol phosphate metabolism: 9, 11
- Fatty acid oxidation: 9, 11
- Heme synthesis: 9, 8
- Plant polysaccharide degradation: 9, 4
- Glutathione metabolism: 8, 13
- Thiamine metabolism: 8, 10
- Ascorbate and aldarate metabolism: 7, 7
- Urea cycle: 7, 8
- Nitrogen metabolism: 7, 12
- Unassigned: 6, 14
- Propanoate metabolism: 5, 11
- Others: 5, 9
- Methane metabolism: 4, 4
- Nucleotide salvage pathway: 4, 4
- beta-Alanine metabolism: 3, 6
- Oxidative phosphorylation: 3, 2
- Tetrahydrobiopterin metabolism: 3, 2
- ROS detoxification: 3, 6
- Miscellaneous: 2, 3
- Biosynthesis of siderophore group nonribosomal peptides: 2, 3
- Cholesterol metabolism: 2, 2
- Nucleotide sugar metabolism: 2, 6
- tRNA Charging: 2, 2
- Aminobenzoate degradation: 1, 1
- Tropane, piperidine and pyridine alkaloid biosynthesis: 1, 0
- Phosphonate and phosphinate metabolism: 1, 1
- Squalene and cholesterol synthesis: 1, 1
- Aminophosphonate metabolism: 1, 1
- Lipoate metabolism: 1, 2
- Selenoamino acid metabolism: 1, 1

Biomass reaction biomass525: 0.0078094 acyl carrier protein + 0.092476 Peptidoglycan polymer (n subunits) + 0.50006 L-alanine + 0.0078094 S-Adenosyl-L-methionine + 0.28827 L-argininium(1+) + 0.23468 L-asparagine + 0.23468 L-aspartate(1-) + 40.1701 ATP + 0.0078094 calcium(2+) + 0.0078094 Chloride + 0.0078094 Coenzyme A + 0.0078094 Co2+ + 0.12988 CTP + 0.0078094 Cu2+ + 0.08898 L-cysteine + 0.011747 dATP + 0.011747 dCTP + 0.011747 dGTP + DNA replication + 0.011747 dTTP + 0.0078094 Flavin adenine dinucleotide oxidized + 0.0078094 Fe2+ + 0.0078094 Fe3+ + 0.25601 L-glutamine + 0.25601 L-glutamate(1-) + 0.5958 Glycine + 0.2091 GTP + 34.7965 Water + 0.092623 L-histidine + 0.28255 L-isoleucine + 0.0078094 potassium + 0.43866 L-leucine + 0.33355 L-lysinium(1+) + 0.14934 L-methionine + 0.0078094 magnesium + 0.0078094 Mn2+ + 0.0078094 Nicotinamide adenine dinucleotide + 0.0078094 Nicotinamide adenine dinucleotide phosphate + 0.18056 L-phenylalanine + 0.21543 L-proline + Protein biosynthesis + 0.0078094 Pyridoxal 5-phosphate + 0.0078094 Riboflavin + RNA transcription + 0.2097 L-serine + 0.0078094 sulfate + 0.24665 L-threonine + 0.055157 L-tryptophan + 0.13425 L-tyrosine + 0.092476 Undecaprenyl diphosphate + 0.14027 UTP + 0.4116 L-valine + 0.0078094 Zinc => 0.092476 Peptidoglycan polymer (n-1 subunits) + 40 ADP + 0.0078094 apoprotein + Produced biomass + 40 proton + 39.9922 hydrogenphosphate + 0.6024 Diphosphate